reference_database_1000 (csiro/PLUM), a genome-scale metabolic model of Pseudomonas aeruginosa PAO1: subsystems with one or two reactions
The model file names no subsystems; reactions are grouped by the subsystem or pathway that their identifiers have in BiGG, VMH, KEGG or MetaCyc, so a group may be only a fragment of its pathway.

beta-Alanine metabolism
1. 1,3-diaminopropane oxidase
   1,3-Diaminopropane + H2O + O2 => 3-aminopropanaldehyde + Hydrogen peroxide + H+ + Ammonium  (cytosol)

Fatty Acid Degradation
1. acyl-CoA dehydrogenase (butanoyl-CoA), EC 1.3.1.44, 1.3.1.9, 1.3.99.2
   trans-But-2-enoyl-CoA + H+ + Nicotinamide adenine dinucleotide - reduced <=> Butanoyl-CoA + Nicotinamide adenine dinucleotide  (cytosol)
2. Peroxisomal acyl CoA thioesterase, EC 3.1.2.2
   Stearoyl-CoA (n-C18:0CoA) + H2O => Octadecanoate (n-C18:0) + Coenzyme A + H+  (peroxisome)

Alanine and Aspartate Metabolism
1. D-alanine-D-alanine ligase (reversible)
   2 D-Alanine + ATP <=> D-Alanyl-D-alanine + ADP + H+ + Phosphate  (cytosol)
   Genes: ddlA and ddlB
2. L-alanine transaminase, EC 2.6.1.2
   2-Oxoglutarate + L-Alanine <=> Pyruvate + L-Glutamate  (cytosol)
   Genes: PA2828

Biomass and maintenance functions
1. ATP maintenance requirment, EC 3.6.1.15, 3.6.1.3, 3.6.1.5
   ATP + H2O => ADP + H+ + Phosphate  (cytosol)
2. Nucleoside-triphosphatase (ATP), EC 3.6.1.15, 3.6.1.3, 3.6.1.5
   ATP + H2O => ADP + H+ + Phosphate  (cytosol)

Cysteine Metabolism
1. 3',5'-bisphosphate nucleotidase, EC 3.1.3.7, 3.1.3.97
   Adenosine 3',5'-bisphosphate + H2O => AMP + Phosphate  (cytosol)
   Genes: cysQ
2. L-sulfolactate dehydrogenase (NAD+), EC 1.1.1.310
   Sl L c + Nicotinamide adenine dinucleotide => 3-Sulfopyruvate + H+ + Nicotinamide adenine dinucleotide - reduced  (cytosol)

Pantothenate and CoA biosynthesis
1. biotin synthase, EC 2.8.1.6
   Dethiobiotin + 2 Sulfur <=> Hydrogen sulfide + Biotin + H+  (cytosol)
   Genes: bioB

Other function
1. choline dehydrogenase (FAD-dependent), EC 1.1.99.1
   Choline + FAD => Betaine aldehyde + FADH2  (cytosol)
   Genes: betA or PA0364 or PA3710 or PA4100 or PA2124

Amino acids and related molecules
1. formylmethionine deformylase, EC 3.5.1.31
   N-Formyl-L-methionine + H2O => L-Methionine + Formate  (cytosol)
   Genes: PA1122

Glutamate metabolism
1. glutaminase, EC 1.4.1.13, 1.4.7.1, 3.5.1.2
   L-Glutamine + H2O => L-Glutamate + Ammonium  (cytosol)
   Genes: PA1638
2. 4-Aminobutyraldehyde:NAD+ oxidoreductase, EC 1.2.1, 1.2.1.3
   4-Aminobutanal + H2O + Nicotinamide adenine dinucleotide phosphate => 4-Aminobutanoate + 2 H+ + Nicotinamide adenine dinucleotide phosphate - reduced  (mitochondrion)

Glyoxylate Metabolism
1. glycerate kinase, EC 2.7.1.31
   (R)-Glycerate + ATP => 3-Phospho-D-glycerate + ADP + H+  (cytosol)
   Genes: PA1052

Glyoxylate and dicarboxylate metabolism
1. glycine oxidase, EC 1.4.3.19, 1.4.3.3
   Glycine + H2O + O2 => Glyoxylate + Hydrogen peroxide + Ammonium  (cytosol)
   Genes: PA1267 or PA1567 or PA5145 or PA2776 or PA0534 or PA1489 or PA1918 or PA3456 or PA5309 or PA4548 or PA1028 or PA1565 or PA3424 or dauA or hcnC
2. Glyoxylate oxidase, peroxisomal, EC 1.2.3.5
   Glyoxylate + H2O + O2 => Oxalate + Hydrogen peroxide + H+  (peroxisome)

tRNA charging
1. Histidyl-tRNA synthetase, EC 6.1.1.21
   tRNA(His) + ATP + L-Histidine => L-Histidyl-tRNA(His) + AMP + Diphosphate  (cytosol)
   Genes: PA4939 or hisS
2. Valyl tRNA synthetase  mitochondrial, EC 6.1.1.9
   TRNA(Val) + L-Valine + ATP C10H12N5O13P3 => AMP C10H12N5O7P + L-Valyl-tRNA(Val) + Diphosphate  (mitochondrion)

Anaplerotic Reactions
1. Isocitrate lyase, EC 4.1.3.1
   Isocitrate => Succinate + Glyoxylate  (cytosol)
   Genes: aceA

Transport, Vacuolar
1. L-lysine transport in/out via proton symport
   H+ [extracellular space] + L-Lysine [extracellular space] <=> H+ [cytosol] + L-Lysine [cytosol]
   Genes: PA1194
2. Phosphatidylserine vacuolar transport  yeast specific
   Phosphatidylserine yeast specific C3840H7144N100O1000P100 [cytosol] => Phosphatidylserine yeast specific C3840H7144N100O1000P100 [vacuole]

Membrane Lipid Metabolism
1. Malonyl-ACP decarboxylase, EC 2.3.1, 4.1.1.87
   Malonyl-[acyl-carrier protein] + H+ => Acetyl-ACP + CO2  (cytosol)
   Genes: fabF2 or fabF1
2. Phosphatidic acid synthase (Ecoli)
   0.14 Cis-hexadec-9-enoyl-[acyl-carrier protein] (n-C16:1) + Cis-octadec-11-enoyl-[acyl-carrier protein] (n-C18:1) + 0.72 Palmitoyl-ACP (n-C16:0ACP) + 0.1 Cis-tetradec-7-enoyl-[acyl-carrier protein] (n-C14:1) + sn-Glycerol 3-phosphate + 0.04 Myristoyl-ACP (n-C14:0ACP) => 0.02 Phosphatidate (E.coli) + 2 acyl carrier protein  (cytosol)

ORN transport
1. ornithine transport via ABC system, EC 3.6.3.21
   L-Ornithine [extracellular space] + ATP [cytosol] + H2O [cytosol] => L-Ornithine [cytosol] + ADP [cytosol] + H+ [cytosol] + Phosphate [cytosol]
   Genes: (PA1256 and PA1257 and PA1258 and PA1260) or (aotJ and aotM and aotP and aotQ)

TCA cycle
1. pyruvate carboxylase, EC 6.4.1.1
   ATP + Bicarbonate + Pyruvate => ADP + H+ + Oxaloacetate + Phosphate  (cytosol)
   Genes: PA1400

Peptidoglycan Metabolism
1. Peptidoglycan subunit synthesis
   Undecaprenyl-diphospho-N-acetylmuramoyl-(N-acetylglucosamine)-L-alanyl-D-glutamyl-meso-2,6-diaminopimeloyl-D-alanyl-D-alanine => Peptidoglycan subunit of Escherichia coli + H+ + Undecaprenyl diphosphate  (cytosol)

Glycine and Serine Metabolism
1. phosphoserine phosphatase (L-serine), EC 3.1.3.3
   O-Phospho-L-serine + H2O => L-Serine + Phosphate  (cytosol)
2. L-threonine dehydrogenase (w/ AOBUTDs), EC 1.1.1.103
   Nicotinamide adenine dinucleotide + L-Threonine => L-2-Amino-3-oxobutanoate + H+ + Nicotinamide adenine dinucleotide - reduced  (cytosol)

Tetrahydrobiopterin
1. 6-pyruvoyltetrahydropterin synthase, EC 4.2.3.12
   2-Amino-4-hydroxy-6-(erythro-1,2,3-trihydroxypropyl)dihydropteridine triphosphate => 6-Pyruvoyl-5,6,7,8-tetrahydropterin + Inorganic triphosphate  (cytosol)
   Genes: PA2666

Transport, mitochondria
1. 4-Methyl-2-oxopentanoate transport via diffusion, mitochondria
   4-Methyl-2-oxopentanoate [cytosol] => 4-Methyl-2-oxopentanoate [mitochondrion]

Transport, ABC system
1. L Glycinylmethionine  Gly Met  transport via ABC system  periplasm
   L Glycinylmethionine [compartment p] + ATP [cytosol] + H2O [cytosol] => L Glycinylmethionine [cytosol] + ADP [cytosol] + H+ [cytosol] + Phosphate [cytosol]

NAD Metabolism
1. NAD(P) transhydrogenase, EC 1.6.1.2, 1.6.1.5
   Nicotinamide adenine dinucleotide - reduced [mitochondrion] + Nicotinamide adenine dinucleotide phosphate [mitochondrion] + H+ [cytosol] => H+ [mitochondrion] + Nicotinamide adenine dinucleotide [mitochondrion] + Nicotinamide adenine dinucleotide phosphate - reduced [mitochondrion]

Tryptophan metabolism
1. 3-Hydroxy-L-kynurenine:2-oxoglutarate aminotransferase, EC 2.6.1.7
   3 Hydroxy L kynurenine C10H12N2O4 + 2-Oxoglutarate => 4-(2-Amino-3-hydroxyphenyl)-2,4-dioxobutanoate + L-Glutamate  (cytosol)

Oxidoreduction of electron transfer metabolites
1. NADH dehydrogenase (ubiquinone-8 & 3.5 protons), EC 1.6.5.3
   Ubiquinone-8 [cytosol] + 4.5 H+ [cytosol] + Nicotinamide adenine dinucleotide - reduced [cytosol] => Ubiquinol-8 [cytosol] + 3.5 H+ [extracellular space] + Nicotinamide adenine dinucleotide [cytosol]

Ubiquinone Biosynthesis
1. Hydroxybenzoate Decaprenyltransferase, EC 2.5.1.39
   4-Hydroxybenzoate + All trans Decaprenyl diphosphate => 3-Decaprenyl-4-hydroxybenzoate + Diphosphate  (mitochondrion)

Methylglyoxal Metabolism
1. D-Lactaldehyde:NAD+ 1-oxidoreductase, EC 1.1.1.78, 1.1.1.79
   Methylglyoxal + H+ + Nicotinamide adenine dinucleotide - reduced => D-Lactaldehyde + Nicotinamide adenine dinucleotide  (cytosol)

Expanded Phospholipid metabolism
1. PSSA1 hs 16 0 18 2
   Ps hs 16 0 18 2 + Choline => Phosphatidylcholine (homo sapiens, C16:0, C18:2) + L-Serine  (cytosol)
2. PSSA2 hs 20 4 20 4
   Pe hs 20 4 20 4 + L-Serine => Ps hs 20 4 20 4 + Ethanolamine  (cytosol)

Phylloquinone biosynthesis
1. 1,4-dihydroxy-2-naphthoate phytyltransferase
   1,4-Dihydroxy-2-naphthoate + Nicotinamide adenine dinucleotide phosphate + Phytyl diphosphate => CO2 + Demethylphylloquinone + Nicotinamide adenine dinucleotide phosphate - reduced + Diphosphate  (chloroplast)

Starch and sucrose metabolism
1. 1,4-alpha-glucan branching enzyme (glygn1 -> glygn2)
   Glycogen, structure 1 (glycogenin-11[1,4-Glc]) => Glycogen, structure 2 (glycogenin-1,6-{7[1,4-Glc], 4[1,4-Glc]})  (cytosol)
2. RE0935
   Maltohexaose + H2O => Maltopentaose + D-Fructose  (cytosol)

Keratan sulfate degradation
1. N-acetylglucosamine-6-sulfatase, lysosomal
   H2O + Keratan sulfate I, degradation product 12 => H+ + Keratan sulfate I, degradation product 13 + Sulfate  (lysosome)

PHOSPHATIDYLINOSITOL PHOSPHATE METABOLISM
1. RE3268
   H2O + 1-phosphatidyl-1D-myo-inositol 3,4,5-trisphosphate(7-) => 1-phosphatidyl-1D-myo-inositol 3,5-bisphosphate(5-) + Phosphate  (endoplasmic reticulum)
2. Phosphatidylinositol 3-Kinase
   1-Phosphatidyl-1D-myo-inositol 5-phosphate (Homo sapiens) + ATP C10H12N5O13P3 => Phosphatidylinositol-3,5-bisphosphate (Homo sapiens) + ADP C10H12N5O10P2 + H+  (nucleus)

Fatty acid activation
1. Fatty-acid--CoA ligase
   Nervonic acid + ATP + Coenzyme A => Nervonyl coenzyme A + AMP + Diphosphate  (cytosol)
2. Fatty-acid--CoA ligase
   Tetracosatetraenoic acid n-6 + ATP + Coenzyme A => Tetracosatetraenoyl coenzyme A + AMP + Diphosphate  (cytosol)

Fatty acid elongation
1. Fatty acyl-CoA desaturase (n-C20:3CoA -> n-C20:4CoA)
   Dihomo-gamma-linolenyl coenzyme A + H+ + Nicotinamide adenine dinucleotide - reduced + O2 => C20:4-CoA + 2 H2O + Nicotinamide adenine dinucleotide  (cytosol)
2. Fatty-acid biosynthesis (n-C16:0ACP)
   3 H+ + Malonyl CoA C24H33N7O19P3S + Myristoyl-ACP (n-C14:0ACP) + 2 Nicotinamide adenine dinucleotide phosphate - reduced => CO2 + Coenzyme A + H2O + 2 Nicotinamide adenine dinucleotide phosphate + Palmitoyl-ACP (n-C16:0ACP)  (cytosol)

Methanogenesis
1. F4MTSPR
   Coenzyme ferredoxin 420-2 (reduced) + N5,N10-methylene-5,6,7,8-tetrahydromethanopterin => Coenzyme ferredoxin 420-2 (oxidized) + N5-methyl-tetrahydrosarcinapterin  (cytosol)

Heparan sulfate degradation
1. Heparan sulfate proteoglycan protease, lysosome (endosome)
   Heparan sulfate proteoglycan + H2O => Protein-linked serine residue (glycosaminoglycan attachment site) + Heparan sulfate, free chain  (lysosome)

Anaplerotic Pathway
1. Succinyl:D-lactate coenzyme A transferase
   D-Lactate + Succinyl-CoA => Lactoyl-CoA + Succinate  (cytosol)

Aromatic Compounds Degradation, B Ketoadipate pathway
1. Enoyl CoA hydratasealdolase
   P coumaroyl CoA C30H38N7O18P3S1 + H2O => 4-Hydroxybenzaldehyde + Acetyl-CoA  (cytosol)

Purine metabolism
1. THIELEC
   Oxidized electron acceptor + Reduced thioredoxin => Reduced electron acceptor + 2 H+ + Oxidized thioredoxin  (cytosol)
2. Adenine phosphoribosyltransferase, EC 2.4.2.7
   5-Amino-1-(5-Phospho-D-ribosyl)imidazole-4-carboxamide + Diphosphate => C04051 + 5-Phospho-alpha-D-ribose 1-diphosphate  (cytosol)

Nucleotides
1. Nucleoside-diphosphate kinase, mitochondria, EC 2.7.4.6
   ATP C10H12N5O13P3 + DADP C10H12N5O9P2 => ADP C10H12N5O10P2 + DATP C10H12N5O12P3  (mitochondrion)
2. UMP kinase (GTP),nuclear
   GTP C10H12N5O14P3 + UMP C9H11N2O9P => GDP C10H12N5O11P2 + UDP C9H11N2O12P2  (nucleus)

Taurine and hypotaurine metabolism
1. Cysteine oxidase, EC 1.13.11.20
   L-Cysteine + O2 => 3-Sulfino-L-alanine + 2 H+  (cytosol)

Glycine, serine and threonine metabolism
1. L-2-amino-3-oxobutanoate decarboxylation (spontaneous), EC 1.1.1.381
   L-2-Amino-3-oxobutanoate + H+ => Aminoacetone + CO2  (peroxisome)
2. L-threonine 3-dehydrogenase, mitochondrial, EC 1.1.1.103
   L-Threonine + Nicotinamide adenine dinucleotide => L-2-Amino-3-oxobutanoate + H+ + Nicotinamide adenine dinucleotide - reduced  (mitochondrion)

Transport, triacylglycerol
1. Lipid body accumulation TAG(16:1(9Z)/16:0/16:0); plastid to cytosol
   Triacylglycerol (16:1(9Z)/16:0/16:0) [chloroplast] => Triacylglycerol (16:1(9Z)/16:0/16:0) [cytosol]

Cholesterol degradation
1. MNXR87732
   CoA-cholest-4-en-3-one C8 side chain + FAD => CoA-24-ene-cholest-4-en-3-one C8 side chain + FADH2  (cytosol)

One carbon pool by folate
1. MRF
   Reduced ferredoxin + 3 H+ + 5,10-Methylenetetrahydrofolate => 5-Methyltetrahydrofolate + Oxidized ferredoxin  (cytosol)
2. FGFT_1
   N1-(5-Phospho-D-ribosyl)glycinamide + H2O + 5,10-Methenyltetrahydrofolate => N2-Formyl-N1-(5-phospho-D-ribosyl)glycinamide + 2 H+ + 5,6,7,8-Tetrahydrofolate  (cytosol)

Phospholipid Biosynthesis
1. Phosphatidylglycerol phosphate phosphatase A  yeast specific  mitochondrial
   0.01 Phosphatidylglycerophosphate yeast specific C3840H7144O1300P200 + H2O => 0.01 Phosphatidylglycerol yeast specific C3840H7244O1000P100 + Phosphate  (mitochondrion)
2. Phosphatidylserine decarboxylase  yeast specific  Golgi
   0.01 Phosphatidylserine yeast specific C3840H7144N100O1000P100 + H+ => CO2 + 0.01 Phosphatidylethanolamine yeast specific C3740H7244N100O800P100  (Golgi apparatus)

BLOOD GROUP SYNTHESIS
1. Alpha-(1,3)-fucosyltransferase
   NLc8Cer + GDP-L-fucose => (Gal)4 (Glc)1 (GlcNAc)3 (LFuc)1 (Cer)1 + GDP C10H12N5O11P2 + H+  (Golgi apparatus)
2. UDP-GlcNAc:betaGal beta-1,3-N-acetylglucosaminyltransferase 1
   I-antigen + UDP-N-acetyl-D-glucosamine => NLc7Cer + H+ + UDP C9H11N2O12P2  (Golgi apparatus)

R Group Synthesis
1. R group artificial flux
   Clupanodonyl CoA [cytosol] + 3 Flavin adenine dinucleotide reduced [mitochondrion] + 2 H+ [mitochondrion] + 2 Nicotinamide adenine dinucleotide phosphate - reduced [mitochondrion] => 1.375 R group 2 Coenzyme A homo sapiens [cytosol] + 3 Flavin adenine dinucleotide oxidized [mitochondrion] + 2 Nicotinamide adenine dinucleotide phosphate [mitochondrion]

Fatty acid biosynthesis, mitochondria
1. Enoyl-[acyl-carrier-protein] reductase (NADH) (C12:0 forming)(mitochondrial)
   Trans-Dodec-2-enoyl-[acyl-carrier protein] + H+ + Nicotinamide adenine dinucleotide - reduced => Dodecanoyl-ACP (n-C12:0ACP) + Nicotinamide adenine dinucleotide  (mitochondrion)

Membrane bioenergetics
1. NADH dehydrogenase  Menaquinone 7  no proton
   Menaquinone 7 C46H64O2 + H+ + Nicotinamide adenine dinucleotide - reduced => Menaquinol 7 C46H66O2 + Nicotinamide adenine dinucleotide  (cytosol)

Transport, Lysosomal
1. D-proline reversible transport via proton symport (lysosome)
   D-Proline [lysosome] + H+ [lysosome] => D-Proline [cytosol] + H+ [cytosol]
2. H2O transport, lysosomal
   H2O [cytosol] => H2O [lysosome]

Purine catabolism
1. Xanthine oxidase, EC 1.17.3.2
   Hypoxanthine + H2O + O2 => Xanthine + Hydrogen peroxide  (peroxisome)

Transport, fatty acids
1. Fatty acid transport,C16:3(6Z,9Z,12Z) (Plastid to cytosol)
   (6Z,9Z,12Z)-hexadecatrienoate (C16:3) [chloroplast] => (6Z,9Z,12Z)-hexadecatrienoate (C16:3) [cytosol]

Pentose phosphate pathway
1. Transketolase,glycosomal
   Alpha-D-Ribose 5-phosphate + D-Xylulose 5-phosphate => Glyceraldehyde 3-phosphate + Sedoheptulose 7-phosphate  (peroxisome)

Modeling: ATP maintenance
1. Non-growth associated ATP maintenance, EC 3.6.1.15, 3.6.1.3, 3.6.1.5
   ATP C10H12N5O13P3 + H2O => ADP C10H12N5O10P2 + Phosphate + H+  (chloroplast)

Tetrahydramethanopterin Biosynthesis
1. H4MPTS15
   Didemethylated 7,8-dihydromethanopterin + S-Adenosyl-L-methionine => Monomethylated 7,8-dihydromethanoterin + S-Adenosyl-L-homocysteine + H+  (cytosol)
2. H4MPTS11
   7,8-dihydropterin-6-ylmethyl-1-(4-aminophenyl)-1-deoxy-D-ribitol + 5-Phospho-alpha-D-ribose 1-diphosphate => 7,8-dihydropterin-6-ylmethyl-1-(4-aminophenyl)-1-deoxy-5-[1-A-D-ribofuranosyl 5'-phosphate]-D-ribitol + Diphosphate  (cytosol)

Fructose and mannose metabolism
1. Beta-D-Fructose 1,6-bisphosphate 1-phosphohydrolase, EC 3.1.3.11
   Beta-D-Fructose 1,6-bisphosphate + H2O => Beta-D-Fructose 6-phosphate + Phosphate  (cytosol)

ANDROGEN AND ESTROGEN SYNTHESIS AND METABOLISM
1. Peroxidase
   17beta-estradiol-3,4-semiquinone + 2 H2O => Hydrogen peroxide + 4,17 dihydroxy estradiol  (lysosome)
2. RE1817
   Estrone-3,4-quinone + Reduced glutathione => 4-hydroxyestrone-2-S-glutathione  (peroxisome)

Cofactor biosynthesis: Carnitine biosynthesis
1. Gamma-butyrobetaine dioxygenase
   2-Oxoglutarate + Gamma-butyrobetaine + O2 => CO2 + Succinate + L-Carnitine  (mitochondrion)

Transport, solvent extrusion
1. Ampicilin  transport out via proton antiport TtgABC system  cytoplasmexternal
   Ampicillin [cytosol] + H+ [compartment p] => Ampicillin [extracellular space] + H+ [cytosol]

Nucleotides and nucleic acids
1. Deoxycytidine kinase, EC 2.7.1.145, 2.7.1.213, 2.7.1.74
   ATP + Deoxycytidine => ADP + dCMP + H+  (cytosol)
2. Phosphoribosylaminoimidazole synthetase, EC 6.3.3.1
   2-(Formamido)-N1-(5-phospho-D-ribosyl)acetamidine + ATP => 5-amino-1-(5-phospho-D-ribosyl)imidazole + ADP + H+ + Phosphate  (cytosol)

Lipid & Cell Wall Metabolism
1. DPMVD2
   R 5 Diphosphomevalonate C6H10O10P2 + H+ => Methyl-3-hydroxyl diphosphate + CO2  (cytosol)
2. AGAIAGT
   2,3-O-phytanyl-sn-glycero-1-phospho-myo-inositol + UDP-N-acetyl-D-glucosamine => N-Acetyl-D-glucosaminyl archaetidylinositol + H+ + UDP  (cytosol)

Lysine biosynthesis
1. AACT
   Acetyl-CoA + 2-Oxoglutarate + H2O + 2 H+ => 2 Hydroxybutane 1 2 4 tricarboxylate C7H7O7 + Coenzyme A  (cytosol)

VITAMIN D METABOLISM
1. RE1310
   23S,25,26-trihydroxyvitamin D3 + O2 => 25-hydroxyvitamin D3-26,23-lactol + Hydrogen peroxide  (mitochondrion)

Carotenoid biosynthesis
1. Phytoene dehydrogenase
   All-trans-Phytoene + Nicotinamide adenine dinucleotide => All-trans-Phytofluene + H+ + Nicotinamide adenine dinucleotide - reduced  (cytosol)

Carbohydrates and related molecules
1. Aldehyde dehydrogenase  octanal  NAD, EC 1.2.1.3
   Octanal C8H16O + H2O + Nicotinamide adenine dinucleotide => Octanoate (n-C8:0) + 2 H+ + Nicotinamide adenine dinucleotide - reduced  (cytosol)

Transport, Endoplasmic Reticular
1. Transport of Cocaine, Endoplasmic Reticulum
   Cocaine [cytosol] => Cocaine [endoplasmic reticulum]
2. Glucuronidated compound transport
   5alpha-Dihydrotestosterone glucuronide [cytosol] => 5alpha-Dihydrotestosterone glucuronide [endoplasmic reticulum]

Chondroitin sulfate degradation
1. N-acetylgalactosamine-4-sulfatase, lysosomal
   Chondroitin sulfate B / dermatan sulfate (IdoA2S-GalNAc4S), free chain + H2O => Chondroitin sulfate B / dermatan sulfate (IdoA2S-GalNAc4S), degradation product 1 + H+ + Sulfate  (lysosome)
2. Degradation of proteoglycan linkage region, lysosomal
   Chondroitin sulfate E (GalNAc4,6diS-GlcA), degradation product 7 + 5 H2O => 2 D-Galactose + D-Glucuronate + D-Xylose + 2 H+ + 2 Sulfate  (lysosome)

Galactose metabolism
1. Epimelibiose galactohydrolase, EC 3.2.1.22
   Epimelibiose C12H22O11 + H2O => D-Galactose + D-Mannose  (chloroplast)

Blood Group Biosynthesis
1. UDP-GlcNAc:betaGal beta-1,3-N-acetylglucosaminyltransferase 3, Golgi apparatus
   NLc5Cer + UDPgalactose => I-antigen + H+ + UDP C9H11N2O12P2  (Golgi apparatus)

Biosynthesis of steroids
1. 1-deoxy-D-xylulose-5-phosphate synthase, EC 2.2.1.7
   Glyceraldehyde 3-phosphate + Pyruvate + H+ => 1-deoxy-D-xylulose 5-phosphate + CO2  (chloroplast)

4 hydroxyphenylacetate catabolism
1. 3 4 dihydroxyphenylacetate 2 3 dioxygenase, EC 1.13.11.15
   3-4-Dihydroxyphenylacetate + O2 => 2-Hydroxy-5-carboxymethylmuconate-Semialdehyde + H+  (cytosol)

Alkaloid biosynthesis II
1. Ecgonine isomerase (ER), EC 5.1.-.-
   Ecgon r => Pseudoecgonine  (endoplasmic reticulum)

Ubiquinone Metabolism
1. PHTHCLR2
   Phthiocol (reduced) + Nicotinamide adenine dinucleotide phosphate => Phthiocol (oxidized) + H+ + Nicotinamide adenine dinucleotide phosphate - reduced  (cytosol)
2. PHTHCLS
   Menadione + H+ + Nicotinamide adenine dinucleotide phosphate - reduced + O2 => H2O + Nicotinamide adenine dinucleotide phosphate + Phthiocol (oxidized)  (cytosol)

Fatty acid oxidation, peroxisome
1. Beta oxidation of long chain fatty acid
   Palmitoyl-CoA (n-C16:0CoA) + 4 Coenzyme A + 4 H2O + 4 Nicotinamide adenine dinucleotide + 4 O2 => Octanoyl-CoA (n-C8:0CoA) + 4 Acetyl-CoA + 4 Hydrogen peroxide + 4 H+ + 4 Nicotinamide adenine dinucleotide - reduced  (peroxisome)

Lysine metabolism
1. Histone-lysine N-methyltransferase, nuclear
   Histone N6-methyl-L-lysine + S-Adenosyl-L-methionine => Protein N6,N6-dimethyl-L-lysine + S-Adenosyl-L-homocysteine  (nucleus)

Biosynthesis of steroids: Ubiquinone/Terpenoid-quinone biosynthesis
1. Hydroxybenzoate Nonaprenyltransferase
   All-trans-Nonaprenyl diphosphate + 4-Hydroxybenzoate => 3-Nonaprenyl-4-hydroxybenzoate + Diphosphate  (mitochondrion)

Aromatic Compound degradation
1. 3-hydroxypimeloyl-CoA dehydrogenase, EC 1.1.1.259, 1.1.1.35
   3-Hydroxypimelyl-CoA + Nicotinamide adenine dinucleotide => 3-Oxopimeloyl-CoA + H+ + Nicotinamide adenine dinucleotide - reduced  (cytosol)

O-Glycan biosynthesis
1. Alpha-N-acetylgalactosaminide alpha-2,6-sialyltransferase
   ST antigen g + CMP-N-acetylneuraminate => DsT antigen g + CMP C9H12N3O8P + H+  (Golgi apparatus)

Alternate Carbon and Nitrogen source, D Amino acids Metabolism
1. D Amino acid dehydrogenase  val D
   D Valine + FAD + H2O => 3-Methyl-2-oxobutanoate + FADH2 + Ammonium  (cytosol)

Murein Recycling
1. Murein D,D-endopeptidase (murein4px4p) (periplasm)
   Two disacharide linked murein units, tetrapeptide corsslinked tetrapeptide (A2pm->D-ala) (middle of chain) + H2O => Two linked disacharide tetrapeptide murein units (uncrosslinked, middle of chain)  (compartment p)
2. Murein D,D-endopeptidase (murein5px4p) (periplasm)
   Two disacharide linked murein units, pentapeptide crosslinked tetrapeptide (A2pm->D-ala) (middle of chain) + H2O => Two linked disacharide pentapeptide and tetrapeptide murein units (uncrosslinked, middle of chain)  (compartment p)

Vitamins & Cofactor Biosynthesis
1. APPLP
   1-Aminopropan-2-ol + ATP => D-1-Aminopropan-2-ol O-phosphate + ADP + H+  (cytosol)
2. SLDy, EC 1.1.1.272
   Nicotinamide adenine dinucleotide phosphate + Sl L c => 3-Sulfopyruvate + H+ + Nicotinamide adenine dinucleotide phosphate - reduced  (cytosol)

Biosynthesis of steroids: Steroid synthesis
1. Brassicasterol synthesis
   Ergosterol C28H44O + H+ + Nicotinamide adenine dinucleotide phosphate - reduced => Brassicasterol + Nicotinamide adenine dinucleotide phosphate  (cytosol)

Amino acid metabolism: Alanine, Aspartate and Glutamate metabolism
1. 2-Oxoglutaramate amidohydrolase
   2-Oxoglutaramate + H2O => 2-Oxoglutarate + Ammonium  (chloroplast)

ARG transport
1. Arginine/ornithine antiporter
   Ornithine [cytosol] + L-Arginine [extracellular space] => Ornithine [extracellular space] + L-Arginine [cytosol]

Transport, thylakoid lumen
1. NADPH transport  by free diffusion, Thylakoid Lumen
   Nicotinamide adenine dinucleotide phosphate - reduced [chloroplast] => Nicotinamide adenine dinucleotide phosphate - reduced [compartment u]

Sterol Metabolism
1. Squalene epoxidase  endoplasmic reticular  NAD
   Squalene C30H50 + H+ + Nicotinamide adenine dinucleotide - reduced + O2 => S Squalene 2 3 epoxide C30H50O + H2O + Nicotinamide adenine dinucleotide  (endoplasmic reticulum)

Pyrimidine metabolism
1. DTTP:uridine 5'-phosphotransferase, EC 2.7.1.48
   DTTP C10H13N2O14P3 + Uridine => DTDP C10H13N2O11P2 + H+ + UMP  (cytosol)

Central Metabolism
1. G6PDH3
   Coenzyme ferredoxin 420-2 (oxidized) + D-Glucose 6-phosphate => 6-phospho-D-glucono-1,5-lactone + Coenzyme ferredoxin 420-2 (reduced)  (cytosol)

Bile Acid Biosynthesis
1. Bile acid Coenzyme A: amino acid N-acyltransferase, EC 2.3.1.65
   Chenodeoxycholoyl coenzyme a + Taurine C2H7NO3S => Taurochenodeoxycholate + Coenzyme A  (peroxisome)
2. Peroxisomal thiolase 2, EC 2.3.1.176
   3alpha,7alpha,12alpha-Trihydroxy-5beta-24-oxocholestanoyl-CoA + Coenzyme A => Choloyl-CoA(4-) + Propanoyl-CoA  (peroxisome)

Cofactor and Prosthetic Group Metabolism
1. CoA:apo-[acyl-carrier-protein] pantetheinephosphotransferase, cytosol, EC 2.7.8.7
   Apoprotein + Coenzyme A => acyl carrier protein + Adenosine 3',5'-bisphosphate  (cytosol)

Energy Metabolism
1. ATP synthase (10 protons for three ATP)
   3 ADP [cytosol] + 10 H+ [extracellular space] + 3 Phosphate [cytosol] => 3 ATP [cytosol] + 3 H2O [cytosol] + 7 H+ [cytosol]
2. ATP synthase (10 protons for 3 ATP) (periplasm)
   3 ADP [cytosol] + 10 H+ [compartment p] + 3 Phosphate [cytosol] => 3 ATP [cytosol] + 3 H2O [cytosol] + 7 H+ [cytosol]

Quinone Biosynthesis
1. 2 hexaprenyl 3 methyl 5 hydroxy 6 methoxy 1 4 benzoquinone methyltransferase  mitochondrial
   2 hexaprenyl 3 methyl 5 hydroxy 6 methoxy 1 4 benzoquinone C38H56O4 + S-Adenosyl-L-methionine => S-Adenosyl-L-homocysteine + Ubiquinone 6 C39H58O4 + H+  (mitochondrion)

Diacylglycerol Synthesis
1. 1-acylglycerol-3-phosphate O-acyltransferase 1 (C18:1,C18:1)
   Lysophosphatidic acid (homo sapiens, C18:1) + Octadecenoyl-CoA (n-C18:1CoA) => Phosphatidic acid (homo sapiens, C18:1, C18:1) + Coenzyme A  (cytosol)

Dietary fiber binding
1. Binding of guar gums with glycocholate in the intestinal lumen, reducing serum cholsterol levels.
   Glycocholate + Gums => Guar gum-glycocholate complex  (extracellular space)

Putative Transporters
1. D-glucarate transport via proton symport, reversible
   D-Glucarate [extracellular space] + H+ [extracellular space] => D-Glucarate [cytosol] + H+ [cytosol]

Phenylalanine metabolism
1. L-Tyrosine:Oxygen Oxidoreductase
   2 H+ + O2 + L-Tyrosine => 3,4-Dihydroxy-L-phenylalanine + H2O  (cytosol)

N-Glycan Degradation
1. Alpha-fucosidase, extracellular
   PA6 + H2O => L-Fucose + De-Fuc form of PA6  (extracellular space)

Propanoate metabolism
1. Acetoacetate decarboxylation (irreversible), mitochondrial, EC 4.1.1.4
   Acetoacetate + H+ => Acetone + CO2  (mitochondrion)

Ascorbate metabolism
1. Ascorbate peroxidase
   L-Ascorbate + Hydrogen peroxide + H+ => Dehydroascorbate + 2 H2O  (mitochondrion)

Carbohydrate Metabolism
1. Alpha-fucosidase, cytosol
   PA6 + H2O => L-Fucose + De-Fuc form of PA6  (cytosol)
2. Acetate CoA ligase AMP-forming
   Acetate + ATP + H+ => Acetyl adenylate + Diphosphate  (cytosol)

UREA CYCLE
1. RE1899
   L-Lysine + Spermidine => Deoxyhypusine + 1,3-Diaminopropane  (cytosol)

VITAMIN A METABOLISM
1. Retinol isomerase (9-cis)
   All-trans-Retinol => 9-cis-retinol  (cytosol)
2. RE1938
   All-trans-Retinol + H+ + Nicotinamide adenine dinucleotide phosphate - reduced + O2 => 4-hydroxyvitamin A1 + H2O + Nicotinamide adenine dinucleotide phosphate  (endoplasmic reticulum)

Transport, Glycosomal
1. Cytoplasm2glycosome,dhap,glyc3p
   Dihydroxyacetone phosphate [peroxisome] + sn-Glycerol 3-phosphate [cytosol] => Glycerol 3-phosphate [peroxisome] + Dihydroxyacetone phosphate [cytosol]

Fatty acid metabolism           (dodecanoic acid; c12:0)
1. DODECACID
   Dodecanoic acid + ATP + 6 Coenzyme A + 5 FAD + 5 Nicotinamide adenine dinucleotide => 6 Acetyl-CoA + AMP + 5 FADH2 + 5 Nicotinamide adenine dinucleotide - reduced + Diphosphate  (cytosol)

Valine, leucine and isoleucine degradation
1. 2 Methylprop 2 enoyl CoA  2 Methylbut 2 enoyl CoA, EC 4.2.1.17
   trans-2-Methylbut-2-enoyl-CoA + H2O => (S)-3-Hydroxy-2-methylbutyryl-CoA  (cytosol)

Arabinogalactan biosynthesis
1. Rhamnosyltransferase (LPS O16 antigen biosynthesis)
   DTDP-L-rhamnose + Undecaprenyl diphospho N-acetyl-glucosamine => Rhamanosyl-N-acetylglucosamyl-undecaprenyl diphosphate + DTDP C10H13N2O11P2 + H+  (cytosol)

Methionine and cysteine metabolism
1. Sulfite:oxygen oxidoreductase Sulfur metabolism EC:1.8.3.1
   Sulfite + H2O + O2 => Sulfate + Hydrogen peroxide  (mitochondrion)

Secondary transporters
1. HMR 3951
   Sodium [cytosol] + Sulfite [cytosol] => Sulfite [extracellular space] + Sodium [extracellular space]

Transport, cytosol
1. D-Lactate transport
   D-Lactate [extracellular space] => D-Lactate [cytosol]